Fatty acid elongation in Mycobacterium tuberculosis H37Rv
Subsystem of KBase model GCF_000195955.2, a genome-scale metabolic model of Mycobacterium tuberculosis H37Rv. It holds 17 reactions and 29 genes.
The model file names no subsystems; reactions are grouped by the subsystem or pathway that their identifiers have in BiGG, VMH, KEGG or MetaCyc, so a group may be only a fragment of its pathway.

1. (S)-3-Hydroxyhexadecanoyl-CoA:NAD+ oxidoreductase (rxn03239_c0), EC 1.1.1.211, 1.1.1.35
   NAD + (S)-3-Hydroxyhexadecanoyl-CoA <=> NADH + H+ + 3-Oxopalmitoyl-CoA  (cytosol)
   Genes: fadB2 [Rv0468] and fadB [Rv0860] and Rv1144
   KEGG R04737

2. myristoyl-CoA:acetylCoA C-myristoyltransferase (rxn02804_c0), EC 2.3.1.155, 2.3.1.16
   Acetyl-CoA + Myristoyl-CoA <=> CoA + 3-Oxopalmitoyl-CoA  (cytosol)
   Genes: Rv0859 or (fadA2 [Rv0243] and Rv0914c and ltp1 [Rv2790c] and fadA6 [Rv3556c] and fadA3 [Rv1074c] and fadA4 [Rv1323])
   KEGG R03991

3. Hexanoyl-CoA:acetyl-CoA C-acyltransferase (rxn03248_c0), EC 2.3.1.16
   Acetyl-CoA + Hexanoyl-CoA <=> CoA + 3-Oxooctanoyl-CoA  (cytosol)
   Genes: Rv0859 or (fadA2 [Rv0243] and Rv0914c and ltp1 [Rv2790c] and fadA6 [Rv3556c] and fadA3 [Rv1074c] and fadA4 [Rv1323])
   KEGG R04747

4. (S)-Hydroxyoctanoyl-CoA:NAD+ oxidoreductase (rxn03246_c0), EC 1.1.1.211, 1.1.1.35
   NAD + (S)-Hydroxyoctanoyl-CoA <=> NADH + H+ + 3-Oxooctanoyl-CoA  (cytosol)
   Genes: fadB2 [Rv0468] and Rv1144 and fadB [Rv0860]
   KEGG R04745

5. (S)-Hydroxydecanoyl-CoA hydro-lyase (rxn03245_c0), EC 4.2.1.17, 4.2.1.74
   (S)-Hydroxydecanoyl-CoA <=> H2O + (2E)-Decenoyl-CoA  (cytosol)
   Genes: echA15 [Rv2679] and echA6 [Rv0905] and echA4 [Rv0673] and echA21 [Rv3774] and echA17 [Rv3039c] and echA12 [Rv1472] and echA11 [Rv1141c] and echA5 [Rv0675] and htdY [Rv3389c] and echA1 [Rv0222] and echA18 [Rv3373] and echA2 [Rv0456c] and echA19 [Rv3516] and echA14 [Rv2486] and echA10 [Rv1142c] and echA16 [Rv2831] and echA13 [Rv1935c] and echA3 [Rv0632c]
   KEGG R04744

6. (S)-3-Hydroxydodecanoyl-CoA hydro-lyase (rxn02911_c0), EC 4.2.1.17, 4.2.1.74
   (S)-3-Hydroxydodecanoyl-CoA <=> H2O + (2E)-Dodecenoyl-CoA  (cytosol)
   Genes: echA15 [Rv2679] and echA6 [Rv0905] and echA4 [Rv0673] and echA21 [Rv3774] and echA17 [Rv3039c] and echA12 [Rv1472] and echA11 [Rv1141c] and echA5 [Rv0675] and htdY [Rv3389c] and echA1 [Rv0222] and echA18 [Rv3373] and echA2 [Rv0456c] and echA19 [Rv3516] and echA14 [Rv2486] and echA10 [Rv1142c] and echA16 [Rv2831] and echA13 [Rv1935c] and echA3 [Rv0632c]
   KEGG R04170

7. (S)-3-Hydroxytetradecanoyl-CoA:NAD+ oxidoreductase (rxn06777_c0), EC 1.1.1.211, 1.1.1.35
   NAD + (S)-3-Hydroxytetradecanoyl-CoA <=> NADH + H+ + 3-Oxotetradecanoyl-CoA  (cytosol)
   Genes: fadB2 [Rv0468] and fadB [Rv0860] and Rv1144
   KEGG R04739

8. Lauroyl-CoA:acetyl-CoA C-acyltransferase (rxn06510_c0), EC 2.3.1.16
   Acetyl-CoA + Lauroyl-CoA <=> CoA + 3-Oxotetradecanoyl-CoA  (cytosol)
   Genes: Rv0859 or (fadA2 [Rv0243] and Rv0914c and ltp1 [Rv2790c] and fadA6 [Rv3556c] and fadA3 [Rv1074c] and fadA4 [Rv1323])
   KEGG R03858

9. (S)-3-Hydroxyhexadecanoyl-CoA hydro-lyase (rxn03240_c0), EC 4.2.1.17, 4.2.1.74
   (S)-3-Hydroxyhexadecanoyl-CoA <=> H2O + (2E)-Hexadecenoyl-CoA  (cytosol)
   Genes: echA15 [Rv2679] and echA6 [Rv0905] and echA4 [Rv0673] and echA21 [Rv3774] and echA17 [Rv3039c] and echA12 [Rv1472] and echA11 [Rv1141c] and echA5 [Rv0675] and htdY [Rv3389c] and echA1 [Rv0222] and echA18 [Rv3373] and echA2 [Rv0456c] and echA19 [Rv3516] and echA14 [Rv2486] and echA10 [Rv1142c] and echA16 [Rv2831] and echA13 [Rv1935c] and echA3 [Rv0632c]
   KEGG R04738

10. (S)-Hydroxydecanoyl-CoA:NAD+ oxidoreductase (rxn03244_c0), EC 1.1.1.211, 1.1.1.35
   NAD + (S)-Hydroxydecanoyl-CoA <=> NADH + H+ + 3-Oxodecanoyl-CoA  (cytosol)
   Genes: fadB2 [Rv0468] and Rv1144 and fadB [Rv0860]
   KEGG R04743

11. Octanoyl-CoA:acetyl-CoA C-acyltransferase (rxn02680_c0), EC 2.3.1.16
   Acetyl-CoA + Octanoyl-CoA <=> CoA + 3-Oxodecanoyl-CoA  (cytosol)
   Genes: Rv0859 or (fadA2 [Rv0243] and Rv0914c and ltp1 [Rv2790c] and fadA6 [Rv3556c] and fadA3 [Rv1074c] and fadA4 [Rv1323])
   KEGG R03778

12. (S)-Hydroxyoctanoyl-CoA hydro-lyase (rxn03247_c0), EC 4.2.1.17, 4.2.1.74
   (S)-Hydroxyoctanoyl-CoA <=> H2O + (2E)-Octenoyl-CoA  (cytosol)
   Genes: echA15 [Rv2679] and echA6 [Rv0905] and echA4 [Rv0673] and echA21 [Rv3774] and echA17 [Rv3039c] and echA12 [Rv1472] and echA11 [Rv1141c] and echA5 [Rv0675] and htdY [Rv3389c] and echA1 [Rv0222] and echA18 [Rv3373] and echA2 [Rv0456c] and echA19 [Rv3516] and echA14 [Rv2486] and echA10 [Rv1142c] and echA16 [Rv2831] and echA13 [Rv1935c] and echA3 [Rv0632c]
   KEGG R04746

13. Decanoyl-CoA:acetyl-CoA C-acyltransferase (rxn03243_c0), EC 2.3.1.16
   Acetyl-CoA + Decanoyl-CoA <=> CoA + 3-Oxododecanoyl-CoA  (cytosol)
   Genes: Rv0859 or (fadA2 [Rv0243] and Rv0914c and ltp1 [Rv2790c] and fadA6 [Rv3556c] and fadA3 [Rv1074c] and fadA4 [Rv1323])
   KEGG R04742

14. (S)-3-Hydroxydodecanoyl-CoA:NAD+ oxidoreductase (rxn03242_c0), EC 1.1.1.211, 1.1.1.35
   NAD + (S)-3-Hydroxydodecanoyl-CoA <=> NADH + H+ + 3-Oxododecanoyl-CoA  (cytosol)
   Genes: fadB2 [Rv0468] and Rv1144 and fadB [Rv0860]
   KEGG R04741

15. (S)-Hydroxyhexanoyl-CoA:NAD+ oxidoreductase (rxn03249_c0), EC 1.1.1.211, 1.1.1.35
   NAD + (S)-Hydroxyhexanoyl-CoA <=> NADH + H+ + 3-Oxohexanoyl-CoA  (cytosol)
   Genes: fadB2 [Rv0468] and fadB [Rv0860] and Rv1144
   KEGG R04748

16. butanoyl-CoA:acetyl-CoA C-butanoyltransferase (rxn00874_c0), EC 2.3.1.16, 2.3.1.9
   Acetyl-CoA + Butyryl-CoA <=> CoA + 3-Oxohexanoyl-CoA  (cytosol)
   Genes: Rv0859 or (fadA2 [Rv0243] and Rv0914c and ltp1 [Rv2790c] and fadA6 [Rv3556c] and fadA3 [Rv1074c] and fadA4 [Rv1323]) or (fadA2 [Rv0243] and Rv1867 and fadA6 [Rv3556c] and fadA3 [Rv1074c] and fadA4 [Rv1323])
   KEGG R01177

17. (S)-3-Hydroxytetradecanoyl-CoA hydro-lyase (rxn03241_c0), EC 4.2.1.17, 4.2.1.74
   (S)-3-Hydroxytetradecanoyl-CoA <=> H2O + (2E)-Tetradecenoyl-CoA  (cytosol)
   Genes: echA15 [Rv2679] and echA6 [Rv0905] and echA4 [Rv0673] and echA21 [Rv3774] and echA17 [Rv3039c] and echA12 [Rv1472] and echA11 [Rv1141c] and echA5 [Rv0675] and htdY [Rv3389c] and echA1 [Rv0222] and echA18 [Rv3373] and echA2 [Rv0456c] and echA19 [Rv3516] and echA14 [Rv2486] and echA10 [Rv1142c] and echA16 [Rv2831] and echA13 [Rv1935c] and echA3 [Rv0632c]
   KEGG R04740